bacc_sp_cf (Porthmeus/MeMoMe): (31) Purine Nucleotide Biosynthesis: 5-aminoimidazole ribonucleotide biosynthesis I
Organism: an organism or community that the file does not name
5 reactions.

1. 5-Phosphoribosylamine:pyrophosphate phosphoribosyltransferase, EC 2.4.2.14
   H2O + L-Glutamine + PRPP → PPi + L-Glutamate + 5-Phosphoribosylamine  (cytosol)

2. 5-Phospho-D-ribosylamine:glycine ligase (ADP-forming), EC 6.3.4.13
   Glycine + ATP + 5-Phosphoribosylamine → H+ + ADP + Phosphate + GAR  (cytosol)

3. 10-Formyltetrahydrofolate:5'-phosphoribosylglycinamide, EC 2.1.2.2
   10-Formyltetrahydrofolate + GAR ⇌ H+ + Tetrahydrofolate + N-Formyl-GAR  (cytosol)

4. 5'-Phosphoribosylformylglycinamide:L-glutamine amido-ligase, EC 6.3.5.3
   ATP + H2O + L-Glutamine + N-Formyl-GAR → H+ + ADP + Phosphate + L-Glutamate + 5'-Phosphoribosylformylglycinamidine  (cytosol)

5. 2-(Formamido)-N1-(5-phosphoribosyl)acetamidine cyclo-ligase, EC 6.3.3.1
   ATP + 5'-Phosphoribosylformylglycinamidine ⇌ H+ + ADP + Phosphate + AIR  (cytosol)